One subsystem of 999415.3 (emmamglass/ProbioticsAndWomensHealth), a genome-scale metabolic model of Eggerthia catenaformis OT 569 = DSM 20559: 3 reactions and 4 genes.
The model file names no subsystems; reactions are grouped by the subsystem or pathway that their identifiers have in BiGG, VMH, KEGG or MetaCyc, so a group may be only a fragment of its pathway.
Identifiers like ebm:SG0102_07450 are KEGG genes, often of other species, which seem to stand in for this genome's matching genes.

reaction | equation | compartment | EC | gene rule | PMID
ALAR | L-Alanine ⇌ D-Alanine | cytosol | 5.1.1.1 | ebm:SG0102_07450 | -
D-Alanine:poly(ribitol phosphate) ligase (AMP-forming) | D-Alanine + (Ribitol phosphate)n + ATP ⇌ O-D-Alanyl-poly(ribitol phosphate) + PPi + AMP + H+ | cytosol | 6.1.1.13 | ruj:E5Z56_02640 or pfac:PFJ30894_01545 | -
ALAALAr | ATP + 2 D-Alanine → ADP + Phosphate + H+ + Ala-Ala | cytosol | 6.3.2.4 | ebm:SG0102_05580 | -

Genes: ruj:E5Z56_02640, pfac:PFJ30894_01545, ebm:SG0102_05580, ebm:SG0102_07450

Subsystem: D-Alanine metabolism